Lactobacillus taiwanensis strain 103a (Tjmoutinho/Lactobacillus): Porphyrin and chlorophyll metabolism
Organism: Lactobacillus taiwanensis
15 reactions and 1 gene.
The model file names no subsystems; reactions are grouped by the subsystem or pathway that their identifiers have in BiGG, VMH, KEGG or MetaCyc, so a group may be only a fragment of its pathway.

1. L-Glutamate:tRNA(Glu) ligase (AMP-forming) (rxn06937_c), EC 6.1.1.17, 6.1.1.24
   ATP + L-Glutamate + tRNA-Glu => PPi + AMP + H+ + L-Glutamyl-tRNA-Glu  (cytosol)
   Genes: 508451_._26_._peg_._52

2. Fe(II):oxygen oxidoreductase (rxn00056_c), EC 1.16.3.1
   2 H2O + 4 fe3 => O2 + 4 H+ + 4 Fe2+  (cytosol)

3. S-Adenosyl-L-methionine:uroporphyrin-III C-methyltransferase (rxn02056_c), EC 4.99.1.4
   Sirohydrochlorin + Fe2+ => 2 H+ + Siroheme  (cytosol)

4. Nicotinate-nucleotide:dimethylbenzimidazole phospho-D-ribosyltransferase (rxn02897_c), EC 2.4.2.21
   Nicotinate ribonucleotide + Dimethylbenzimidazole => H+ + Niacin + alpha-Ribazole 5'-phosphate  (cytosol)

5. alpha-ribazole 5-phosphate phosphatase (rxn03150_c), EC 3.1.3.73
   H2O + alpha-Ribazole 5'-phosphate => Phosphate + alpha-Ribazole  (cytosol)

6. Adenosylcobalamin 5'-phosphate synthase (rxn03538_c), EC 2.7.8.26
   alpha-Ribazole + Adenosylcobinamide-GDP => H+ + GMP + Calomide  (cytosol)

7. ATP:cobinamide Cobeta-adenosyltransferase (rxn05029_c), EC 2.5.1.17
   ATP + H+ + Cobinamide => Triphosphate + Adenosyl cobinamide  (cytosol)

8. Adenosyl cobinamide kinase (rxn03536_c), EC 2.7.1.156
   ATP + Adenosyl cobinamide => ADP + H+ + Adenosyl cobinamide phosphate  (cytosol)

9. Adenosyl cobinamide phosphate guanyltransferase (rxn03537_c), EC 2.7.7.62
   GTP + Adenosyl cobinamide phosphate => PPi + H+ + Adenosylcobinamide-GDP  (cytosol)

10. protoheme ferro-lyase (protoporphyrin-forming) (rxn00224_c), EC 4.99.1.1
   Heme + 2 H+ => Protoporphyrin + Fe2+  (cytosol)

11. Protoporphyrinogen-IX:oxygen oxidoreductase (rxn02304_c), EC 1.3.3.4
   6 H2O + 2 Protoporphyrin => 3 O2 + 2 ProtoporphyrinogenIX  (cytosol)

12. Coproporphyrinogen:oxygen oxidoreductase(decarboxylating) (rxn02303_c), EC 1.3.3.3
   2 H2O + 2 CO2 + ProtoporphyrinogenIX => O2 + 2 H+ + CoproporphyrinogenIII  (cytosol)

13. Uroporphyrinogen-III carboxy-lyase (rxn02288_c), EC 4.1.1.37
   4 CO2 + CoproporphyrinogenIII => 4 H+ + UroporphyrinogenIII  (cytosol)

14. S-Adenosyl-L-methionine:uroporphyrin-III C-methyltransferase (rxn02287_c), EC 2.1.1.107
   2 S-Adenosyl-L-methionine + UroporphyrinogenIII => 2 S-Adenosyl-homocysteine + H+ + Precorrin 2  (cytosol)

15. S-Adenosyl-L-methionine:uroporphyrin-III C-methyltransferase (rxn02774_c), EC 1.3.1.76
   NAD + Precorrin 2 => NADH + 2 H+ + Sirohydrochlorin  (cytosol)